IAI1 (AuReMe/MeneVal): (5Z)-dodecenoate biosynthesis I
Organism: an organism or community that the file does not name
6 reactions and 7 genes.

1. beta-hydroxydecanoyl thioester dehydrase
   a (3R)-3-hydroxydecanoyl-[acp] → a (2E)-dec-2-enoyl-[acp] + H2O  (cytosol)
   Genes: ECIAI1_0995

2. beta-hydroxydecanoyl thioester dehydrase
   a (2E)-dec-2-enoyl-[acp] ⇌ a (3Z)-dec-3-enoyl-[acp]  (cytosol)
   Genes: ECIAI1_0995

3. 3-oxoacyl-[acyl-carrier-protein] synthase II
   a (3Z)-dec-3-enoyl-[acp] + a malonyl-[acp] + H+ → a (5Z)-3-oxododec-5-enoyl-[acp] + a soluble [acyl-carrier protein] + CO2  (cytosol)
   Genes: (ECIAI1_1130) or (ECIAI1_2400) or (ECIAI1_1126)

4. 3-oxoacyl-[acyl-carrier-protein] reductase
   a (5Z)-3-oxododec-5-enoyl-[acp] + NADPH + H+ → a (3R,5Z)-3-hydroxydodec-5-enoyl-[acp] + NADP+  (cytosol)
   Genes: ECIAI1_1128

5. beta-hydroxydecanoyl thioester dehydrase
   a (3R,5Z)-3-hydroxydodec-5-enoyl-[acp] → H2O + a (2E,5Z)-dodeca-3,5-dienoyl-[acp]  (cytosol)
   Genes: (ECIAI1_0995) or (ECIAI1_0180)

6. enoyl-[acyl-carrier-protein] reductase, NADH-dependent
   a (2E,5Z)-dodeca-3,5-dienoyl-[acp] + NADH + H+ → NAD+ + a (5Z)-dodec-5-enoyl-[acp]  (cytosol)
   Genes: ECIAI1_1313

Genes: ECIAI1_0995, ECIAI1_1130, ECIAI1_2400, ECIAI1_1126, ECIAI1_1128, ECIAI1_0180, ECIAI1_1313